One subsystem of Path2Models BMID000000141711, a genome-scale metabolic model of Onion yellows phytoplasma (strain OY-M): 11 reactions and 6 genes.
The model assigns no subsystems; reactions are grouped by the KEGG pathway of their KEGG reaction, so a group may be only a fragment of its pathway. Arrows are two-way because the pipeline did not curate directions.

reaction | equation | compartment | EC | gene rule | PMID
5,10-Methylenetetrahydrofolate:dUMP C-methyltransferase | (6R)-5,10-methylenetetrahydrofolate + dUMP <=> dTMP + dihydrofolate(2-) | intracellular | 2.1.1.45 | PAM_293 or MetaCyc_GHF5_308_MONOMER | -
5,6,7,8-tetrahydrofolate:NAD+ oxidoreductase | H(+) + NADH(2-) + dihydrofolate(2-) <=> (6S)-5,6,7,8-tetrahydrofolate + NAD(+) | intracellular | 1.5.1.3 | PAM_294 | -
dihydrofolate:NAD+ oxidoreductase | H(+) + NADH(2-) + folate <=> dihydrofolate(2-) + NAD(+) | intracellular | 1.5.1.3 | PAM_294 | -
5,6,7,8-tetrahydrofolate:NADP+ oxidoreductase | H(+) + dihydrofolate(2-) + NADPH <=> NADP(+) + (6S)-5,6,7,8-tetrahydrofolate | intracellular | 1.5.1.3 | PAM_294 or MetaCyc_GHF5_309_MONOMER | -
dihydrofolate:NADP+ oxidoreductase | H(+) + NADPH + folate <=> dihydrofolate(2-) + NADP(+) | intracellular | 1.5.1.3 | PAM_294 | -
5,6,7,8-tetrahydrofolate:NADP+ oxidoreductase | 2 H(+) + 2 NADPH + folate <=> 2 NADP(+) + (6S)-5,6,7,8-tetrahydrofolate | intracellular | 1.5.1.3 | PAM_294 | -
5,10-Methylenetetrahydrofolate:glycine hydroxymethyltransferase | (6R)-5,10-methylenetetrahydrofolate + H2O + glycine <=> L-serine + (6S)-5,6,7,8-tetrahydrofolate | intracellular | 2.1.2.1 | PAM_181 or MetaCyc_GHF5_188_MONOMER | -
5,6,7,8-tetrahydrofolate:NAD+ oxidoreductase | 2 H(+) + 2 NADH(2-) + folate <=> (6S)-5,6,7,8-tetrahydrofolate + 2 NAD(+) | intracellular | 1.5.1.3 | PAM_294 | -
5,10-Methylenetetrahydrofolate:D-alanine 2-hydroxymethyltransferase | D-alanine zwitterion + (6R)-5,10-methylenetetrahydrofolate + H2O <=> 2-methylserine zwitterion + (6S)-5,6,7,8-tetrahydrofolate | intracellular | 2.1.2.7 | PAM_181 | -
S-aminomethyldihydrolipoylprotein:(6S)-tetrahydrofolate aminomethyltransferase (ammonia-forming) | NH4(+) + dihydrolipoylprotein + (6R)-5,10-methylenetetrahydrofolate <=> (6S)-5,6,7,8-tetrahydrofolate + S(8)-aminomethyldihydrolipoylprotein | intracellular | 2.1.2.10 | PAM_181 | -
Formate:tetrahydrofolate ligase (ADP-forming) | ATP + formate + (6S)-5,6,7,8-tetrahydrofolate <=> 10-formyltetrahydrofolate(2-) + ADP + phosphate | intracellular | 3.5.4.9, 6.3.4.3 | - | -

Subsystem: One carbon pool by folate